KBase model GCF_000013745.1: Fructose and mannose metabolism
Organism: Rhodopseudomonas palustris BisB18
4 reactions and 5 genes.
The model file names no subsystems; reactions are grouped by the subsystem or pathway that their identifiers have in BiGG, VMH, KEGG or MetaCyc, so a group may be only a fragment of its pathway.

reaction | equation | compartment | EC | gene rule | PMID
ATP:D-fructose-1-phosphate 6-phosphotransferase | ATP + D-fructose-1-phosphate ⇌ ADP + H+ + D-fructose-1,6-bisphosphate | cytosol | 2.7.1.56 | RPC_RS03515 | -
D-Fructose 1-phosphate D-glyceraldehyde-3-phosphate-lyase | D-fructose-1-phosphate ⇌ Glycerone-phosphate + D-Glyceraldehyde | cytosol | 4.1.2.13 | RPC_RS14500 | -
D-Mannose 6-phosphate 1,6-phosphomutase | D-mannose-6-phosphate ⇌ D-Mannose1-phosphate | cytosol | 5.4.2.8 | RPC_RS21190 | -
GDP:D-mannose-1-phosphate guanylyltransferase | GDP + D-Mannose1-phosphate ⇌ Phosphate + GDP-mannose | cytosol | 2.7.7.22 | RPC_RS20905 and RPC_RS21170 | -

Genes: RPC_RS03515, RPC_RS14500, RPC_RS20905, RPC_RS21170, RPC_RS21190